bin36.mdl (vicru93/Community-scale-metabolic-modelling-in-AD): Methane metabolism
Organism: an organism or community that the file does not name
30 reactions and 70 genes.
The model file names no subsystems; reactions are grouped by the subsystem or pathway that their identifiers have in BiGG, VMH, KEGG or MetaCyc, so a group may be only a fragment of its pathway.

reaction | equation | compartment | EC | gene rule | PMID
rxn07307_c0: (2R)-O-phospho-3-sulfolactate sulfo-lyase | Phosphoenolpyruvate + Sulfite => (2R)-Phosphosulfolactate | cytosol | 4.4.1.19 | bin36.fa_assembly.RAST.CDS.680 and bin36.fa_assembly.RAST.CDS.680_mRNA | -
rxn04036_c0: (R)-2-phospho-3-sulfolactate phosphohydrolase | H2O + (2R)-Phosphosulfolactate => Phosphate + (2R)-3-Sulfolactate | cytosol | 3.1.3.71 | bin36.fa_assembly.RAST.CDS.965 and bin36.fa_assembly.RAST.CDS.965_mRNA | -
rxn04026_c0: sulfopyruvate carboxy-lyase | H+ + 3-Sulfopyruvate => CO2 + Sulfoacetaldehyde | cytosol | 4.1.1.79 | bin36.fa_assembly.RAST.CDS.988 and bin36.fa_assembly.RAST.CDS.987 and bin36.fa_assembly.RAST.CDS.987_mRNA and bin36.fa_assembly.RAST.CDS.988_mRNA | -
rxn11858_c0: rxn11858 | H2O + Acetyl-CoA + 2-Oxoadipate => CoA + H+ + (R)-(homo)2citrate | cytosol | 4.1.3.- | bin36.fa_assembly.RAST.CDS.1205_mRNA and bin36.fa_assembly.RAST.CDS.1205 | -
rxn10595_c0: (R)-(homo)2citrate dehydratase | (R)-(homo)2citrate <=> H2O + cis-(homo)2aconitate | cytosol | 4.2.1.114 | bin36.fa_assembly.RAST.CDS.1204_mRNA and bin36.fa_assembly.RAST.CDS.1204 | -
rxn10468_c0: cis-(homo)2aconitate hydrolase | H2O + cis-(homo)2aconitate <=> (-)threo-iso(homo)2citrate | cytosol | 4.2.1.114 | bin36.fa_assembly.RAST.CDS.1204_mRNA and bin36.fa_assembly.RAST.CDS.1204 | -
rxn03644_c0: D-arabino-hex-3-ulose-6-phosphate isomerase | D-arabino-6-Phospho-hex-3-ulose <=> D-fructose-6-phosphate | cytosol | 5.3.1.27 | bin36.fa_assembly.RAST.CDS.1273 and bin36.fa_assembly.RAST.CDS.1273_mRNA | -
rxn11859_c0: rxn11859 | H2O + Acetyl-CoA + 2-Oxopimelate => CoA + H+ + (R)-(homo)3citrate | cytosol | 4.1.3.- | bin36.fa_assembly.RAST.CDS.1205_mRNA and bin36.fa_assembly.RAST.CDS.1205 | -
rxn10596_c0: (R)-(homo)3citrate dehydratase | (R)-(homo)3citrate <=> H2O + cis-(homo)3aconitate | cytosol | 4.2.1.114 | bin36.fa_assembly.RAST.CDS.1204_mRNA and bin36.fa_assembly.RAST.CDS.1204 | -
rxn10469_c0: cis-(homo)3aconitate hydrolase | H2O + cis-(homo)3aconitate => (-)threo-iso(homo)3citrate | cytosol | 4.2.1.114 | bin36.fa_assembly.RAST.CDS.350 | -
rxn16234_c0: GTP:2-phospho-L-lactate guanylyltransferase | GTP + (2S)-2-(phosphonatooxy)propanoate <=> PPi + lactyl-(2)-diphospho-(5')-guanosine | cytosol | 2.7.7.68 | bin36.fa_assembly.RAST.CDS.250 and bin36.fa_assembly.RAST.CDS.250_mRNA | -
rxn16235_c0: (2S)-lactyl-2-diphospho-5'-guanosine:7,8-didemethyl-8-hydroxy-5-deazariboflavin lactylphosphotransferase | 7,8-didemethyl-8-hydroxy-5-deazariboflavin + lactyl-(2)-diphospho-(5')-guanosine => H+ + GMP + 10-[(2S,3S,4R)-5-{[(1S)-1-carboxylatoethyl phosphonato]oxy}-2,3,4-trihydroxypentyl]-8-hydroxy- 2,4-dioxo-2H,3H,4H,10H-pyrimido[4,5-b]quinolin-3-ide | cytosol | 2.7.8.28 | bin36.fa_assembly.RAST.CDS.510_mRNA and bin36.fa_assembly.RAST.CDS.510 | -
rxn16236_c0: L-glutamate:coenzyme F420-0 ligase (GDP-forming) | L-Glutamate + GTP + 10-[(2S,3S,4R)-5-{[(1S)-1-carboxylatoethyl phosphonato]oxy}-2,3,4-trihydroxypentyl]-8-hydroxy- 2,4-dioxo-2H,3H,4H,10H-pyrimido[4,5-b]quinolin-3-ide => Phosphate + GDP + H+ + Coenzyme F420-1 | cytosol | 6.3.2.31 | bin36.fa_assembly.RAST.CDS.509 | -
rxn16237_c0: L-glutamate:coenzyme F420-1 ligase (GDP-forming) | L-Glutamate + GTP + Coenzyme F420-1 => Phosphate + GDP + H+ + Coenzyme F420 | cytosol | 6.3.2.34 | bin36.fa_assembly.RAST.CDS.509 | -
rxn03085_c0: 5,10-Methylenetetrahydromethanopterin:coenzyme-F420 oxidoreductase | Reduced coenzyme F420 + 5,10-Methylenetetrahydromethanopterin <=> Coenzyme F420 + 5-Methyl-H4MPT | cytosol | 1.5.99.11, 1.5.98.2 | bin36.fa_assembly.RAST.CDS.1173_mRNA and bin36.fa_assembly.RAST.CDS.1173 | -
rxn06299_c0: Hydrogen:Coenzyme F420 oxidoreductase | Coenzyme F420 + H2 <=> Reduced coenzyme F420 | cytosol | 1.12.98.1 | bin36.fa_assembly.RAST.CDS.838 and bin36.fa_assembly.RAST.CDS.841_mRNA and bin36.fa_assembly.RAST.CDS.839 and bin36.fa_assembly.RAST.CDS.839_mRNA and bin36.fa_assembly.RAST.CDS.841 and bin36.fa_assembly.RAST.CDS.838_mRNA | -
rxn03079_c0: 5,10-Methylenetetrahydromethanopterin:coenzyme-F420 oxidoreductase | H+ + Coenzyme F420 + 5,10-Methylenetetrahydromethanopterin <=> Reduced coenzyme F420 + 5,10-Methenyltetrahydromethanopterin | cytosol | 1.5.99.9, 1.5.98.1, 1.12.98.2 | bin36.fa_assembly.RAST.CDS.1342_mRNA and bin36.fa_assembly.RAST.CDS.1342 | -
rxn02480_c0: 5,10-Methenyltetrahydromethanopterin 10-hydrolase (decyclizing) | H2O + 5,10-Methenyltetrahydromethanopterin <=> H+ + 5-Formyl-H4MPT | cytosol | 3.5.4.27 | bin36.fa_assembly.RAST.CDS.318 and bin36.fa_assembly.RAST.CDS.318_mRNA | -
rxn02431_c0: Formylmethanofuran:5,6,7,8-tetrahydromethanopterin 5-formyltransferase | Methanofuran + 5-Formyl-H4MPT => H+ + Formylmethanofuran + H4MPT | cytosol | 2.3.1.101 | bin36.fa_assembly.RAST.CDS.734 and bin36.fa_assembly.RAST.CDS.1031 and bin36.fa_assembly.RAST.CDS.1031_mRNA | -
rxn07847_c0: rxn07847 | Formaldehyde + H4MPT <=> H2O + 5,10-Methylenetetrahydromethanopterin | cytosol | 4.3.-.-, 4.2.1.147 | bin36.fa_assembly.RAST.CDS.1335 | -
rxn15964_c0: 5,10-methylenetetrahydromethanopterin:glycine hydroxymethyltransferase | L-Serine + H4MPT <=> H2O + Glycine + 5,10-Methylenetetrahydromethanopterin | cytosol | 2.1.2.-, 2.1.2.1 | bin36.fa_assembly.RAST.CDS.1434 and bin36.fa_assembly.RAST.CDS.1434_mRNA | -
rxn03020_c0: 5-Methyl-5,6,7,8-tetrahydromethanopterin:2-mercaptoethanesulfonate 2-methyltransferas | CoM [cytosol] + 5-Methyl-H4MPT [cytosol] + 2 Na+ [cytosol] <=> H4MPT [cytosol] + Methyl CoM [cytosol] + 2 Na+ [extracellular space] | several | 2.1.1.86 | bin36.fa_assembly.RAST.CDS.953 and bin36.fa_assembly.RAST.CDS.958 and bin36.fa_assembly.RAST.CDS.958_mRNA and bin36.fa_assembly.RAST.CDS.959_mRNA and bin36.fa_assembly.RAST.CDS.953_mRNA and bin36.fa_assembly.RAST.CDS.956 and bin36.fa_assembly.RAST.CDS.956_mRNA and bin36.fa_assembly.RAST.CDS.37 and bin36.fa_assembly.RAST.CDS.960_mRNA and bin36.fa_assembly.RAST.CDS.960 and bin36.fa_assembly.RAST.CDS.37_mRNA and bin36.fa_assembly.RAST.CDS.959 | -
rxn03127_c0: 2-(Methylthio)ethanesulfonate:N-(7-thioheptanoyl)-3-O-phosphothreonine S-(2-sulfoethyl)thiotransferase | Methyl CoM + HTP <=> H+ + Methane + CoM-S-S-CoB | cytosol | 2.8.4.1 | bin36.fa_assembly.RAST.CDS.940 and bin36.fa_assembly.RAST.CDS.938 and bin36.fa_assembly.RAST.CDS.937 and bin36.fa_assembly.RAST.CDS.938_mRNA and bin36.fa_assembly.RAST.CDS.937_mRNA and bin36.fa_assembly.RAST.CDS.940_mRNA | -
rxn03126_c0: Coenzyme B:coenzyme M:methanophenazine oxidoreductase | H+ + CoM-S-S-CoB + Dihydromethanophenazine <=> CoM + HTP + Methanophenazine | cytosol | 1.8.98.1 | (bin36.fa_assembly.RAST.CDS.948 and bin36.fa_assembly.RAST.CDS.36 and bin36.fa_assembly.RAST.CDS.948_mRNA and bin36.fa_assembly.RAST.CDS.36_mRNA) or (bin36.fa_assembly.RAST.CDS.947 and bin36.fa_assembly.RAST.CDS.35_mRNA and bin36.fa_assembly.RAST.CDS.35 and bin36.fa_assembly.RAST.CDS.947_mRNA) or (bin36.fa_assembly.RAST.CDS.1433_mRNA and bin36.fa_assembly.RAST.CDS.1433 and bin36.fa_assembly.RAST.CDS.949_mRNA and bin36.fa_assembly.RAST.CDS.949) | -
rxn16238_c0: L-glutamate:coenzyme gamma-F420-2 (ADP-forming) | ATP + L-Glutamate + Coenzyme F420 => ADP + Phosphate + H+ + 5-O-({[(2S)-1-{[(1S)-1-carboxylato-4-{[(1S)-1-carboxylato-4-{[(1S)-1,3-dicarboxylatopropyl]amino}-4-oxobutyl]amino}-4-oxobutyl]amino}-1-oxopropan-2-yl]oxy}phosphinato)-1-deoxy-1-(8-hydroxy-2,4-dioxo-2H-pyrimido[4,5-b]quinolin-3-id-10(4H)-yl)-D-ribitol | cytosol | 6.3.2.32 | - | -
rxn04791_c0: S-(hydroxymethyl)glutathione synthase | GSH + Formaldehyde <=> S-(Hydroxymethyl)glutathione | cytosol | 4.4.1.22 | - | -
rxn00786_c0: D-fructose-1,6-bisphosphate D-glyceraldehyde-3-phosphate-lyase (glycerone-phosphate-forming) | Glycerone-phosphate + Glyceraldehyde3-phosphate => D-fructose-1,6-bisphosphate | cytosol | 4.1.2.13 | bin36.fa_assembly.RAST.CDS.227 | -
rxn00549_c0: D-Fructose-1,6-bisphosphate 1-phosphohydrolase | H2O + D-fructose-1,6-bisphosphate => Phosphate + D-fructose-6-phosphate | cytosol | 3.1.3.11 | bin36.fa_assembly.RAST.CDS.925 | -
rxn10425_c0: 7-mercaptoheptanoylthreonine synthase | ATP + L-Threonine + 7-mercaptoheptanoic acid => ADP + Phosphate + H+ + 7-mercaptoheptanoylthreonine | cytosol | - | - | -
rxn10475_c0: coenzyme b synthatse | 7-mercaptoheptanoylthreonine + ATP => ADP + HTP | cytosol | 2.7.1.- | - | -

Genes: bin36.fa_assembly.RAST.CDS.965, bin36.fa_assembly.RAST.CDS.965_mRNA, bin36.fa_assembly.RAST.CDS.925, bin36.fa_assembly.RAST.CDS.1173_mRNA, bin36.fa_assembly.RAST.CDS.1173, bin36.fa_assembly.RAST.CDS.948, bin36.fa_assembly.RAST.CDS.36, bin36.fa_assembly.RAST.CDS.948_mRNA, bin36.fa_assembly.RAST.CDS.36_mRNA, bin36.fa_assembly.RAST.CDS.947, bin36.fa_assembly.RAST.CDS.35_mRNA, bin36.fa_assembly.RAST.CDS.35, bin36.fa_assembly.RAST.CDS.947_mRNA, bin36.fa_assembly.RAST.CDS.1433_mRNA, bin36.fa_assembly.RAST.CDS.1433, bin36.fa_assembly.RAST.CDS.949_mRNA, bin36.fa_assembly.RAST.CDS.949, bin36.fa_assembly.RAST.CDS.734, bin36.fa_assembly.RAST.CDS.1031, bin36.fa_assembly.RAST.CDS.1031_mRNA, bin36.fa_assembly.RAST.CDS.1335, bin36.fa_assembly.RAST.CDS.1204_mRNA, bin36.fa_assembly.RAST.CDS.1204, bin36.fa_assembly.RAST.CDS.680, bin36.fa_assembly.RAST.CDS.680_mRNA, bin36.fa_assembly.RAST.CDS.988, bin36.fa_assembly.RAST.CDS.987, bin36.fa_assembly.RAST.CDS.987_mRNA, bin36.fa_assembly.RAST.CDS.988_mRNA, bin36.fa_assembly.RAST.CDS.940, bin36.fa_assembly.RAST.CDS.938, bin36.fa_assembly.RAST.CDS.937, bin36.fa_assembly.RAST.CDS.938_mRNA, bin36.fa_assembly.RAST.CDS.937_mRNA, bin36.fa_assembly.RAST.CDS.940_mRNA, bin36.fa_assembly.RAST.CDS.838, bin36.fa_assembly.RAST.CDS.841_mRNA, bin36.fa_assembly.RAST.CDS.839, bin36.fa_assembly.RAST.CDS.839_mRNA, bin36.fa_assembly.RAST.CDS.841, bin36.fa_assembly.RAST.CDS.838_mRNA, bin36.fa_assembly.RAST.CDS.953, bin36.fa_assembly.RAST.CDS.958, bin36.fa_assembly.RAST.CDS.958_mRNA, bin36.fa_assembly.RAST.CDS.959_mRNA, bin36.fa_assembly.RAST.CDS.953_mRNA, bin36.fa_assembly.RAST.CDS.956, bin36.fa_assembly.RAST.CDS.956_mRNA, bin36.fa_assembly.RAST.CDS.37, bin36.fa_assembly.RAST.CDS.960_mRNA, bin36.fa_assembly.RAST.CDS.960, bin36.fa_assembly.RAST.CDS.37_mRNA, bin36.fa_assembly.RAST.CDS.959, bin36.fa_assembly.RAST.CDS.1205_mRNA, bin36.fa_assembly.RAST.CDS.1205, bin36.fa_assembly.RAST.CDS.1273, bin36.fa_assembly.RAST.CDS.1273_mRNA, bin36.fa_assembly.RAST.CDS.1342_mRNA, bin36.fa_assembly.RAST.CDS.1342, bin36.fa_assembly.RAST.CDS.318, bin36.fa_assembly.RAST.CDS.318_mRNA, bin36.fa_assembly.RAST.CDS.509, bin36.fa_assembly.RAST.CDS.510_mRNA, bin36.fa_assembly.RAST.CDS.510, bin36.fa_assembly.RAST.CDS.250, bin36.fa_assembly.RAST.CDS.250_mRNA, bin36.fa_assembly.RAST.CDS.1434, bin36.fa_assembly.RAST.CDS.1434_mRNA, bin36.fa_assembly.RAST.CDS.227, bin36.fa_assembly.RAST.CDS.350